Folate biosynthesis in an organism or community that the file does not name
Subsystem of TBepi2057_SEED_model (celawson87/reverseEcology), a genome-scale metabolic model of an organism or community that the file does not name. It holds 8 reactions and 4 genes.
The model file names no subsystems; reactions are grouped by the subsystem or pathway that their identifiers have in BiGG, VMH, KEGG or MetaCyc, so a group may be only a fragment of its pathway.

1. GTP 7,8-8,9-dihydrolase, EC 3.5.4.16
   H2O + GTP -> Formamidopyrimidine nucleoside triphosphate  (cytosol_0)
   Genes: kb|g.261663.CDS.641

2. Formamidopyrimidine nucleoside triphosphate 7,8-8,9-dihydrolase, EC 3.5.4.16
   H2O + Formamidopyrimidine nucleoside triphosphate <-> H+ + 2,5-Diaminopyrimidine nucleoside triphosphate + Formate  (cytosol_0)
   Genes: kb|g.261663.CDS.641

3. GTP 7,8-8,9-dihydrolase, EC 6.-.-.-
   2,5-Diaminopyrimidine nucleoside triphosphate <-> 2,5-Diamino-6-(5'-triphosphoryl-3',4'-trihydroxy-2'-oxopentyl)- amino-4-oxopyrimidine  (cytosol_0)
   Genes: kb|g.261663.CDS.641

4. 2-Amino-4-hydroxy-6-(erythro-1,2,3-trihydroxypropyl), EC 3.5.4.16
   2,5-Diamino-6-(5'-triphosphoryl-3',4'-trihydroxy-2'-oxopentyl)- amino-4-oxopyrimidine -> H2O + 7,8-Dihydroneopterin 3'-triphosphate  (cytosol_0)
   Genes: kb|g.261663.CDS.641

5. 2-Amino-4-hydroxy-6-hydroxymethyl-7,8-dihydropteridine:4-, EC 2.5.1.15
   6-hydroxymethyl dihydropterin + ABEE <-> Dihydropteroate + H2O  (cytosol_0)
   Genes: kb|g.261663.CDS.640

6. ATP:2-amino-4-hydroxy-6-hydroxymethyl-7,8-dihydropteridine, EC 2.7.6.3
   6-hydroxymethyl dihydropterin + ATP <-> AMP + 2-Amino-4-hydroxy-6-hydroxymethyl-7-8-dihydropteridinediphosphate  (cytosol_0)
   Genes: kb|g.261663.CDS.638

7. 2-Amino-4-hydroxy-6-hydroxymethyl-7,8-dihydropteridine-, EC 2.5.1.15
   2-Amino-4-hydroxy-6-hydroxymethyl-7-8-dihydropteridinediphosphate + ABEE -> Dihydropteroate + PPi  (cytosol_0)
   Genes: kb|g.261663.CDS.640

8. chorismate:L-glutamine aminotransferase, EC 2.6.1.85
   L-Glutamine + Chorismate <-> ADC + L-Glutamate  (cytosol_0)
   Genes: kb|g.261663.CDS.913 or kb|g.261663.CDS.913